One subsystem of AGORA2 Acidaminococcus sp BV3L6, a genome-scale metabolic model of Acidaminococcus sp BV3L6, version 2.01: 12 reactions and 16 genes.

- 2 ATP + L-glutamine + Water + Bicarbonate → 2 ADP + Carbamoyl phosphate + L-glutamate + 2 proton + hydrogenphosphate in the cytosol. Carbamoyl-Phosphate Synthase (Glutamine-Hydrolysing) (EC 6.3.5.5), encoded by HMPREF1246_RS00030 and HMPREF1246_RS00025.
- L-aspartate + Carbamoyl phosphate → N-Carbamoyl-L-aspartate + proton + hydrogenphosphate in the cytosol. aspartate carbamoyltransferase (EC 2.1.3.2), encoded by HMPREF1246_RS00040.
- (S)-dihydroorotate + Water ⇌ N-Carbamoyl-L-aspartate + proton in the cytosol. Dihydroorotase (EC 3.5.2.3), encoded by HMPREF1246_RS03310 or HMPREF1246_RS00035.
- ATP + L-glutamine + Water + UTP → ADP + CTP + L-glutamate + 2 proton + hydrogenphosphate in the cytosol. CTP Synthase (Glutamine) (EC 6.3.4.2), encoded by HMPREF1246_RS00480.
- (S)-dihydroorotate + Ubiquinone-8 → Orotate + Ubiquinol-8 in the cytosol. dihydoorotic acid dehydrogenase (quinone8) (EC 1.3.5.2), encoded by HMPREF1246_RS00015 and HMPREF1246_RS00020.
- Orotate + 5-Phospho-alpha-D-ribose 1-diphosphate → Orotidine 5-phosphate + Diphosphate in the cytosol. Orotidine-5-phosphate pyrophosphate phosphoribosyltransferase (EC 2.4.2.10), encoded by HMPREF1246_RS00005.
- proton + Orotidine 5-phosphate → Carbon dioxide + UMP in the cytosol. Orotidine-5-Phosphate Decarboxylase (EC 4.1.1.23), encoded by HMPREF1246_RS00010.
- (S)-dihydroorotate + Menaquinone 8 → Menaquinol 8 + Orotate in the cytosol. dihydroorotic acid (menaquinone-8) (EC 1.3.5.2), encoded by HMPREF1246_RS00020 and HMPREF1246_RS00015.
- ATP + Uridine → ADP + proton + UMP in the cytosol. Uridine Kinase (ATP:Uridine) (EC 2.7.1.213, 2.7.1.48), encoded by HMPREF1246_RS05115.
- GTP + Uridine → GDP + proton + UMP in the cytosol. uridine kinase (GTP:Uridine) (EC 2.7.1.48), encoded by HMPREF1246_RS05115.
- ITP(3-) + Uridine → proton + IDP(3-) + UMP in the cytosol. uridine kinase (ITP:Uridine) (EC 2.7.1.48), encoded by HMPREF1246_RS05115.
- alpha-D-Ribose 5-phosphate + uracil ⇌ Water + Pseudouridine 5-phosphate in the cytosol. yUMP synthetase (EC 4.2.1.70), encoded by (HMPREF1246_RS05695 and HMPREF1246_RS05195) or unknown genes and (HMPREF1246_RS04120 or HMPREF1246_RS00945) and HMPREF1246_RS03055).

Genes: HMPREF1246_RS00040, HMPREF1246_RS00030, HMPREF1246_RS00025, HMPREF1246_RS00480, HMPREF1246_RS00015, HMPREF1246_RS00020, HMPREF1246_RS03310, HMPREF1246_RS00035, HMPREF1246_RS00010, HMPREF1246_RS00005, HMPREF1246_RS05115, HMPREF1246_RS05695, HMPREF1246_RS05195, HMPREF1246_RS04120, HMPREF1246_RS00945, HMPREF1246_RS03055

Subsystem: Pyrimidine synthesis